TCA cycle VII (acetate-producers) in an organism or community that the file does not name
Subsystem of R_gnavus (DriesClose/Validation-PaRMMoSaHN), a genome-scale metabolic model of an organism or community that the file does not name. It holds 15 reactions and 3 genes.

1. acetyl-CoA:oxaloacetate C-acetyltransferase (thioester-hydrolysing), EC 2.3.3.3, 2.3.3.16, 2.3.3.1, 4.1.3.7
   H2O + Acetyl-CoA + Oxaloacetate => H+ + CoA + Citrate  (cytosol)
   Genes: BPNJPA_09110

2. citrate hydroxymutase, EC 4.2.1.3, 4.2.1.4
   Citrate <=> Isocitrate  (cytosol)
   Genes: BPNJPA_03405

3. Isocitrate:NADP+ oxidoreductase (decarboxylating), EC 1.1.1.42
   NADP + Isocitrate => CO2 + 2-Oxoglutarate + NADPH  (cytosol)
   Genes: BPNJPA_09100

4. Isocitrate:NADP+ oxidoreductase (decarboxylating), EC 1.1.1.42
   NADP + Isocitrate <=> H+ + NADPH + Oxalosuccinate  (cytosol)
   Genes: BPNJPA_09100

5. oxalosuccinate carboxy-lyase (2-oxoglutarate-forming), EC 1.1.1.42
   H+ + Oxalosuccinate => CO2 + 2-Oxoglutarate  (cytosol)
   Genes: BPNJPA_09100

6. Isocitrate:NADP+ oxidoreductase, EC 1.1.1.42
   NADP + D-threo-Isocitric acid <=> H+ + NADPH + Oxalosuccinate  (cytosol)
   Genes: BPNJPA_09100

7. Isocitrate:NADP+ oxidoreductase, EC 1.1.1.42
   NADP + D-erythro-Isocitric acid <=> H+ + NADPH + Oxalosuccinate  (cytosol)
   Genes: BPNJPA_09100

8. isocitrate hydro-lyase (cis-aconitate-forming), EC 4.2.1.3, 4.2.1.4
   Isocitrate <=> H2O + cis-Aconitate  (cytosol)
   Genes: BPNJPA_03405

9. citrate hydro-lyase (cis-aconitate-forming), EC 4.2.1.3, 4.2.1.4
   Citrate <=> H2O + cis-Aconitate  (cytosol)
   Genes: BPNJPA_03405

10. isocitrate hydro-lyase (cis-aconitate-forming), EC 4.2.1.3, 4.2.1.4
   D-threo-Isocitric acid <=> H2O + cis-Aconitate  (cytosol)
   Genes: BPNJPA_03405

11. isocitrate hydro-lyase (cis-aconitate-forming), EC 4.2.1.3, 4.2.1.4
   D-erythro-Isocitric acid <=> H2O + cis-Aconitate  (cytosol)
   Genes: BPNJPA_03405

12. citrate hydroxymutase, EC 4.2.1.3, 4.2.1.4
   Citrate <=> D-threo-Isocitric acid  (cytosol)
   Genes: BPNJPA_03405

13. Isocitrate:NADP+ oxidoreductase (decarboxylating), EC 1.1.1.42
   NADP + D-threo-Isocitric acid => CO2 + 2-Oxoglutarate + NADPH  (cytosol)
   Genes: BPNJPA_09100

14. citrate hydroxymutase, EC 4.2.1.3, 4.2.1.4
   Citrate <=> D-erythro-Isocitric acid  (cytosol)
   Genes: BPNJPA_03405

15. Isocitrate:NADP+ oxidoreductase (decarboxylating), EC 1.1.1.42
   NADP + D-erythro-Isocitric acid => CO2 + 2-Oxoglutarate + NADPH  (cytosol)
   Genes: BPNJPA_09100

Genes: BPNJPA_09100, BPNJPA_09110, BPNJPA_03405